One subsystem of SRR22360836_bin.7 (ParkinsonLab/Chicken_microbiome), a genome-scale metabolic model of an organism or community that the file does not name: 3 reactions and 1 gene.

1. 3-Oxopropanoate:NAD+ oxidoreductase (decarboxylating, CoA-acetylating), EC 1.2.1.18
   NAD + CoA + 3-Oxopropanoate => NADH + CO2 + Acetyl-CoA  (cytosol)
   Genes: k141_30566_2893_1448

2. 3-Oxopropanoate:NADP+ oxidoreductase (decarboxylating, CoA-acetylating), EC 1.2.1.18
   NADP + CoA + 3-Oxopropanoate => NADPH + CO2 + Acetyl-CoA  (cytosol)
   Genes: k141_30566_2893_1448

3. 3-oxopropanoate:NADP+ oxidoreductase (CoA-malonylating), EC 1.2.1.18
   NADP + CoA + 3-Oxopropanoate <=> H+ + NADPH + Malonyl-CoA  (cytosol)
   Genes: k141_30566_2893_1448

Subsystem: acrylate degradation